One subsystem of Shigella_1 (cgj-tang/MAMBO_MCMC_run), a genome-scale metabolic model of Shigella flexneri 2a str. 301: 7 reactions and 5 genes.
The model file names no subsystems; reactions are grouped by the subsystem or pathway that their identifiers have in BiGG, VMH, KEGG or MetaCyc, so a group may be only a fragment of its pathway.

1. UDP N acetylmuramoyl L alanyl D glutamate L lysine gamma ligase ADP forming, EC 6.3.2.7
   ATP + L-Lysine + UDP-N-acetylmuramoyl-L-alanyl-D-glutamate <=> ADP + Phosphate + H+ + UDP-N-acetylmuramoyl-L-alanyl-D-glutamyl-L-lysine  (cytosol_0)
   Genes: fig|198214.7.peg.3446

2. Undecaprenyl-diphosphate phosphohydrolase, EC 3.6.1.27
   H2O + Bactoprenyl diphosphate => Phosphate + 2 H+ + Undecaprenylphosphate  (cytosol_0)
   Genes: fig|198214.7.peg.3676

3. UDPMurAcoyl L Ala D gamma Glu L Lys D Ala D Ala undecaprenyl phosphate phospho N acetylmuramoyl pentapeptide transferase, EC 2.7.8.13
   Undecaprenylphosphate + UDPMurAc(oyl-L-Ala-D-gamma-Glu-L-Lys-D-Ala-D-Ala) <=> UMP + MurAc(oyl-L-Ala-D-gamma-Glu-L-Lys-D-Ala-D-Ala)-diphospho- undecaprenol  (cytosol_0)
   Genes: fig|198214.7.peg.99

4. UDP N acetylmuramoyl L alanyl gamma D glutamyl meso 2 6 diaminopimeloyl D alanyl D alanine undecaprenyl phosphate phospho N acetylmuramoyl pentapeptide transferase, EC 2.7.8.13
   Undecaprenylphosphate + UDP-N-acetylmuramoyl-L-alanyl-D-glutamyl-6-carboxy-L-lysyl-D-alanyl- D-alanine <=> UMP + Undecaprenyl-diphospho-N-acetylmuramoyl-L-alanyl-D-glutamyl-meso-2-6-diaminopimeloyl-D-alanyl-D-alanine  (cytosol_0)
   Genes: fig|198214.7.peg.99

5. UDP N acetyl D glucosamine undecaprenyl diphospho N acetylmuramoyl L alanyl gamma D glutamyl meso 2 6 diaminopimeloyl D alanyl D alanine 4 beta N acetylglucosaminlytransferase, EC 2.4.1.227
   UDP-N-acetylglucosamine + Undecaprenyl-diphospho-N-acetylmuramoyl-L-alanyl-D-glutamyl-meso-2-6-diaminopimeloyl-D-alanyl-D-alanine <=> UDP + Undecaprenyl-diphospho-N-acetylmuramoyl--N-acetylglucosamine-L-ala-D-glu-meso-2-6-diaminopimeloyl-D-ala-D-ala  (cytosol_0)
   Genes: fig|198214.7.peg.102

6. UDP N acetyl D glucosamine N acetyl alpha D muramyloyl L Ala gamma D Glu L Lys D Ala D Ala diphosphoundecaprenol 4 beta N acetylglucosaminlytransferase, EC 2.4.1.227
   UDP-N-acetylglucosamine + MurAc(oyl-L-Ala-D-gamma-Glu-L-Lys-D-Ala-D-Ala)-diphospho- undecaprenol <=> UDP + Undecaprenyl-diphospho-N-acetylmuramoyl-(N-acetylglucosamine)-L-alanyl-gamma-D-glutamyl-L-lysyl-D-alanyl-D-alanine  (cytosol_0)
   Genes: fig|198214.7.peg.102

7. Undecaprenyl diphospho N acetylmuramoyl N acetylglucosamine L alanyl gamma D glutamyl L lysyl D alanyl D alanine ammonia ligase ADP forming, EC 6.3.5.-
   ATP + NH3 + Undecaprenyl-diphospho-N-acetylmuramoyl-(N-acetylglucosamine)-L-alanyl-gamma-D-glutamyl-L-lysyl-D-alanyl-D-alanine => ADP + Phosphate + H+ + Undecaprenyl-diphospho-N-acetylmuramoyl-(N-acetylglucosamine)-L-alanyl-D-isoglutaminyl-L-lysyl-D-alanyl-D-alanine  (cytosol_0)
   Genes: fig|198214.7.peg.4644

Subsystem: Peptidoglycan biosynthesis